Pathway: Alanine, aspartate and glutamate metabolism - Allobosea sp. NBC_00550
KEGG pathway bow00250
Organism: Allobosea sp. NBC_00550 (Prokaryotes > Bacteria > Alphaproteobacteria > Allobosea)
Derived from the reference map by orthology, which does not show that the pathway is active here.
Only part of this genome's gene assignments is listed here.
Class: Metabolism > Amino acid metabolism

GABA (gamma-Aminobutyrate) shunt (module M00027, partly present)
1. L-Glutamate => 4-Aminobutanoate. Reaction R00261.
2. 4-Aminobutanoate <=> Succinate semialdehyde. 4-Aminobutanoate + 2-Oxoglutarate <=> Succinate semialdehyde + L-Glutamate (R01648, EC 2.6.1.19). Catalysed by 4-aminobutyrate aminotransferase / (S)-3-amino-2-methylpropionate transaminase / 5-aminovalerate transaminase: gabT (NWE53_05355).
3. Succinate semialdehyde => Succinate. Succinate semialdehyde + NAD+ + H2O <=> Succinate + NADH + H+ (R00713, EC 1.2.1.16). Catalysed by succinate-semialdehyde dehydrogenase / glutarate-semialdehyde dehydrogenase: NWE53_28355. Alternatively: Succinate semialdehyde + NADP+ + H2O <=> Succinate + NADPH + H+ (R00714, EC 1.2.1.16, 1.2.1.79). Catalysed by succinate-semialdehyde dehydrogenase / glutarate-semialdehyde dehydrogenase: NWE53_28355.

Further reactions
- L-Glutamate <=> Ammonia + 2-Oxoglutarate. L-Glutamate + NADP+ + H2O <=> 2-Oxoglutarate + Ammonia + NADPH + H+ (R00248, EC 1.4.1.13). Catalysed by glutamate synthase (NADPH) large chain: gltB (NWE53_14485).
- L-Glutamine + 2-Oxoglutarate => L-Glutamate. 2 L-Glutamate + NADP+ <=> L-Glutamine + 2-Oxoglutarate + NADPH + H+ (R00114, EC 1.4.1.13). Catalysed by glutamate synthase (NADPH) large chain: gltB.
- L-Glutamate => L-Glutamine. ATP + L-Glutamate + Ammonia <=> ADP + Orthophosphate + L-Glutamine (R00253, EC 6.3.1.2). Catalysed by glutamine synthetase: glnA (NWE53_04905).
- L-Glutamine => Ammonia + L-Glutamate. L-Glutamine + H2O <=> L-Glutamate + Ammonia (R00256, EC 3.5.1.2, 6.3.5.5). Catalysed by carbamoyl-phosphate synthase large subunit: carB (NWE53_10575); carbamoyl-phosphate synthase small subunit: carA (NWE53_10500); phosphoribosylformylglycinamidine synthase subunit PurQ / glutaminase: purQ (NWE53_18665).
- L-Glutamine => Carbamoyl phosphate. 2 ATP + L-Glutamine + HCO3- + H2O <=> 2 ADP + Orthophosphate + L-Glutamate + Carbamoyl phosphate (R00575, EC 6.3.5.5). Catalysed by carbamoyl-phosphate synthase large subunit: carB; carbamoyl-phosphate synthase small subunit: carA.
- L-Glutamine => D-Glucosamine 6-phosphate. L-Glutamine + D-Fructose 6-phosphate <=> L-Glutamate + D-Glucosamine 6-phosphate (R00768, EC 2.6.1.16). Catalysed by glutamine---fructose-6-phosphate transaminase (isomerizing): glmS (NWE53_05755).
- L-Glutamine => 5-Phosphoribosylamine. 5-Phosphoribosylamine + Diphosphate + L-Glutamate <=> L-Glutamine + 5-Phospho-alpha-D-ribose 1-diphosphate + H2O (R01072, EC 2.4.2.14). Catalysed by amidophosphoribosyltransferase: purF (NWE53_06800).
- (S)-1-Pyrroline-5-carboxylate <=> L-Glutamate. (S)-1-Pyrroline-5-carboxylate + NAD+ + 2 H2O <=> L-Glutamate + NADH + H+ (R00707, EC 1.2.1.88). Catalysed by RHH-type transcriptional regulator, proline utilization regulon repressor / proline dehydrogenase / delta 1-pyrroline-5-carboxylate dehydrogenase: putA (NWE53_21820).
- (S)-1-Pyrroline-5-carboxylate <=> L-Glutamate. (S)-1-Pyrroline-5-carboxylate + NADP+ + 2 H2O <=> L-Glutamate + NADPH + H+ (R00708, EC 1.2.1.88). Catalysed by RHH-type transcriptional regulator, proline utilization regulon repressor / proline dehydrogenase / delta 1-pyrroline-5-carboxylate dehydrogenase: putA.
- Pyruvate => L-Alanine. L-Alanine + NAD+ + H2O <=> Pyruvate + Ammonia + NADH + H+ (R00396, EC 1.4.1.1). Catalysed by alanine dehydrogenase: ald (NWE53_27025).
- L-Alanine => Pyruvate. L-Alanine + Glyoxylate <=> Pyruvate + Glycine (R00369, EC 2.6.1.44). Catalysed by alanine-glyoxylate transaminase / serine-glyoxylate transaminase / serine-pyruvate transaminase: NWE53_03355.
- L-Aspartate <=> Oxaloacetate. L-Aspartate + 2-Oxoglutarate <=> Oxaloacetate + L-Glutamate (R00355, EC 2.6.1.1). Catalysed by aspartate aminotransferase: NWE53_10685.
- L-Aspartate => L-Alanine. L-Aspartate <=> L-Alanine + CO2 (R00397, EC 4.1.1.12). Catalysed by aspartate 4-decarboxylase: NWE53_06075.
- N6-(1,2-Dicarboxyethyl)-AMP => Fumarate. N6-(1,2-Dicarboxyethyl)-AMP <=> Fumarate + AMP (R01083, EC 4.3.2.2). Catalysed by adenylosuccinate lyase: purB (NWE53_08825).
